Transport, periplasmatic in Escherichia coli P0304816 7 (part 3 of 5)
Subsystem of AGORA2 Escherichia coli P0304816 7, a genome-scale metabolic model of Escherichia coli P0304816 7, version 2.01. It holds 1145 reactions.

451. beta-glucuronidase reaction product export Etravarine Dihydroxylated (M4  M5  M6), periplasmatic
   Etravarine Dihydroxylated (M4, M5, M6) [cytosol] → Etravarine Dihydroxylated (M4, M5, M6) [periplasm]

452. Etravarine Dihydroxylated (M4, M5, M6) diffusion extracellular to periplasm
   Etravarine Dihydroxylated (M4, M5, M6) [extracellular space] ⇌ Etravarine Dihydroxylated (M4, M5, M6) [periplasm]

453. Dihydroxyvoriconazole Glucuronide diffusion extracellular to periplasm
   Dihydroxyvoriconazole Glucuronide [extracellular space] ⇌ Dihydroxyvoriconazole Glucuronide [periplasm]

454. Glucuronate transport in via proton symport Dihydroxyvoriconazole Glucuronide, periplasmatic
   Dihydroxyvoriconazole Glucuronide [periplasm] + H+ [periplasm] → Dihydroxyvoriconazole Glucuronide [cytosol] + H+ [cytosol]

455. beta-glucuronidase reaction product export Dihydroxyvoriconazole, periplasmatic
   Dihydroxyvoriconazole [cytosol] → Dihydroxyvoriconazole [periplasm]

456. Dihydroxyvoriconazole diffusion extracellular to periplasm
   Dihydroxyvoriconazole [extracellular space] ⇌ Dihydroxyvoriconazole [periplasm]

457. 2-deoxy-D-ribose diffusion extracellular to periplasm
   2-deoxy-D-ribose [extracellular space] ⇌ 2-deoxy-D-ribose [periplasm]

458. Deoxyribose transport via ABC system, periplasmatic
   ATP [cytosol] + 2-deoxy-D-ribose [periplasm] + H2O [cytosol] → ADP [cytosol] + 2-deoxy-D-ribose [cytosol] + H+ [cytosol] + phosphate [cytosol]

459. Deoxyuridine diffusion extracellular to periplasm
   Deoxyuridine [extracellular space] ⇌ Deoxyuridine [periplasm]

460. deoxyuridine transport in via proton symport, periplasmatic
   Deoxyuridine [periplasm] + H+ [periplasm] → Deoxyuridine [cytosol] + H+ [cytosol]

461. Dextrorphan O-Glucuronide diffusion extracellular to periplasm
   Dextrorphan O-Glucuronide [extracellular space] ⇌ Dextrorphan O-Glucuronide [periplasm]

462. Glucuronate transport in via proton symport Dextrorphan O-Glucuronide, periplasmatic
   Dextrorphan O-Glucuronide [periplasm] + H+ [periplasm] → Dextrorphan O-Glucuronide [cytosol] + H+ [cytosol]

463. beta-glucuronidase reaction product export Dextrorphan, periplasmatic
   Dextrorphan [cytosol] → Dextrorphan [periplasm]

464. Dextrorphan diffusion extracellular to periplasm
   Dextrorphan [extracellular space] ⇌ Dextrorphan [periplasm]

465. Efavirenz Glucuronide diffusion extracellular to periplasm
   Efavirenz Glucuronide [extracellular space] ⇌ Efavirenz Glucuronide [periplasm]

466. Glucuronate transport in via proton symport Efavirenz Glucuronide, periplasmatic
   Efavirenz Glucuronide [periplasm] + H+ [periplasm] → Efavirenz Glucuronide [cytosol] + H+ [cytosol]

467. beta-glucuronidase reaction product export Efavirenz, periplasmatic
   Efavirenz [cytosol] → Efavirenz [periplasm]

468. Efavirenz diffusion extracellular to periplasm
   Efavirenz [extracellular space] ⇌ Efavirenz [periplasm]

469. Eltrombopag Glucuronide (M2) diffusion extracellular to periplasm
   Eltrombopag Glucuronide (M2) [extracellular space] ⇌ Eltrombopag Glucuronide (M2) [periplasm]

470. Glucuronate transport in via proton symport Eltrombopag Glucuronide (M2), periplasmatic
   Eltrombopag Glucuronide (M2) [periplasm] + H+ [periplasm] → Eltrombopag Glucuronide (M2) [cytosol] + H+ [cytosol]

471. Eltrombopag M3 (Glucuronide Conjugate) diffusion extracellular to periplasm
   Eltrombopag M3 (Glucuronide Conjugate) [extracellular space] ⇌ Eltrombopag M3 (Glucuronide Conjugate) [periplasm]

472. Glucuronate transport in via proton symport Eltrombopag M3 (Glucuronide Conjugate), periplasmatic
   Eltrombopag M3 (Glucuronide Conjugate) [periplasm] + H+ [periplasm] → Eltrombopag M3 (Glucuronide Conjugate) [cytosol] + H+ [cytosol]

473. Eltrombopag M4 (Glucuronide Conjugate) diffusion extracellular to periplasm
   Eltrombopag M4 (Glucuronide Conjugate) [extracellular space] ⇌ Eltrombopag M4 (Glucuronide Conjugate) [periplasm]

474. Glucuronate transport in via proton symport Eltrombopag M4 (Glucuronide Conjugate), periplasmatic
   Eltrombopag M4 (Glucuronide Conjugate) [periplasm] + H+ [periplasm] → Eltrombopag M4 (Glucuronide Conjugate) [cytosol] + H+ [cytosol]

475. beta-glucuronidase reaction product export Eltrombopag, periplasmatic
   Eltrombopag [cytosol] → Eltrombopag [periplasm]

476. Eltrombopag diffusion extracellular to periplasm
   Eltrombopag [extracellular space] ⇌ Eltrombopag [periplasm]

477. 17beta-estradiol 3-glucosiduronic acid diffusion extracellular to periplasm
   17beta-estradiol 3-glucosiduronic acid [extracellular space] ⇌ 17beta-estradiol 3-glucosiduronic acid [periplasm]

478. Glucuronate transport in via proton symport estradiol-17-glucuronide, periplasmatic
   17beta-estradiol 3-glucosiduronic acid [periplasm] + H+ [periplasm] → 17beta-estradiol 3-glucosiduronic acid [cytosol] + H+ [cytosol]

479. beta-glucuronidase reaction product export estradiol, periplasmatic
   Estradiol c [cytosol] → Estradiol c [periplasm]

480. estradiol diffusion extracellular to periplasm
   Estradiol c [extracellular space] ⇌ Estradiol c [periplasm]

481. 16-Glucuronide-estriol diffusion extracellular to periplasm
   16-Glucuronide-estriol [extracellular space] ⇌ 16-Glucuronide-estriol [periplasm]

482. Glucuronate transport in via proton symport estriol-16-glucuronide, periplasmatic
   16-Glucuronide-estriol [periplasm] + H+ [periplasm] → 16-Glucuronide-estriol [cytosol] + H+ [cytosol]

483. beta-glucuronidase reaction product export estriol, periplasmatic
   Estriol c [cytosol] → Estriol c [periplasm]

484. estriol diffusion extracellular to periplasm
   Estriol c [extracellular space] ⇌ Estriol c [periplasm]

485. estrone 3-glucosiduronic acid diffusion extracellular to periplasm
   estrone 3-glucosiduronic acid [extracellular space] ⇌ estrone 3-glucosiduronic acid [periplasm]

486. Glucuronate transport in via proton symport Estrone-3-glucuronide, periplasmatic
   estrone 3-glucosiduronic acid [periplasm] + H+ [periplasm] → estrone 3-glucosiduronic acid [cytosol] + H+ [cytosol]

487. estrone diffusion extracellular to periplasm
   Estrone cytosol [extracellular space] ⇌ Estrone cytosol [periplasm]

488. beta-glucuronidase reaction product export estrone, periplasmatic
   Estrone cytosol [cytosol] → Estrone cytosol [periplasm]

489. etha[c] diffusion extracellular to periplasm
   Ethanolamine [extracellular space] ⇌ Ethanolamine [periplasm]

490. Ethanolamine transport in via proton symport, periplasmatic
   Ethanolamine [periplasm] + H+ [periplasm] → Ethanolamine [cytosol] + H+ [cytosol]

491. ethanesulfonate diffusion extracellular to periplasm
   ethanesulfonate [extracellular space] ⇌ ethanesulfonate [periplasm]

492. ethanesulfonate transport via ABC system, periplasmatic
   ATP [cytosol] + ethanesulfonate [periplasm] + H2O [cytosol] → ADP [cytosol] + ethanesulfonate [cytosol] + H+ [cytosol] + phosphate [cytosol]

493. ethanol diffusion extracellular to periplasm
   Ethanol [extracellular space] ⇌ Ethanol [periplasm]

494. ethanol reversible transport via proton symport, periplasmatic
   Ethanol [periplasm] + H+ [periplasm] ⇌ Ethanol [cytosol] + H+ [cytosol]

495. Ezetimibe Glucuronide diffusion extracellular to periplasm
   Ezetimibe Glucuronide [extracellular space] ⇌ Ezetimibe Glucuronide [periplasm]

496. Glucuronate transport in via proton symport Ezetimibe Glucuronide, periplasmatic
   Ezetimibe Glucuronide [periplasm] + H+ [periplasm] → Ezetimibe Glucuronide [cytosol] + H+ [cytosol]

497. beta-glucuronidase reaction product export Ezetimibe, periplasmatic
   Ezetimibe [cytosol] → Ezetimibe [periplasm]

498. Ezetimibe diffusion extracellular to periplasm
   Ezetimibe [extracellular space] ⇌ Ezetimibe [periplasm]

499. formaldehyde diffusion extracellular to periplasm
   formaldehyde [extracellular space] ⇌ formaldehyde [periplasm]

500. Free Diffusion, periplasmatic
   formaldehyde [periplasm] ⇌ formaldehyde [cytosol]

501. 5-Fluorocytosine diffusion extracellular to periplasm
   5-Fluorocytosine [extracellular space] ⇌ 5-Fluorocytosine [periplasm]

502. 5-fluorocytosine transport via Faciliated Diffusion, periplasmatic
   5-Fluorocytosine [periplasm] ⇌ 5-Fluorocytosine [cytosol]

503. Fe2+ diffusion extracellular to periplasm
   Fe2+ [extracellular space] ⇌ Fe2+ [periplasm]

504. iron (II) transport via ABC system, periplasmatic
   ATP [cytosol] + Fe2+ [periplasm] + H2O [cytosol] → ADP [cytosol] + Fe2+ [cytosol] + H+ [cytosol] + phosphate [cytosol]

505. Fe3+ diffusion extracellular to periplasm
   Fe3+ [extracellular space] ⇌ Fe3+ [periplasm]

506. iron (III) transport via ABC system, periplasmatic, EC 3.6.3.30
   ATP [cytosol] + Fe3+ [periplasm] + H2O [cytosol] → ADP [cytosol] + Fe3+ [cytosol] + H+ [cytosol] + phosphate [cytosol]

507. iron III transport, periplasmatic
   Fe3+ [periplasm] → Fe3+ [cytosol]

508. Ferrichrome diffusion extracellular to periplasm
   Ferrichrome [extracellular space] ⇌ Ferrichrome [periplasm]

509. Ferrichrome transport via ABC module, periplasmatic, EC 3.6.3.34
   ATP [cytosol] + Ferrichrome [periplasm] + H2O [cytosol] → ADP [cytosol] + Ferrichrome [cytosol] + H+ [cytosol] + phosphate [cytosol]

510. Folate secretion, periplasmatic
   Folate [cytosol] → Folate [periplasm]

511. Folate diffusion extracellular to periplasm
   Folate [extracellular space] ⇌ Folate [periplasm]

512. Formate diffusion extracellular to periplasm
   Formate [extracellular space] ⇌ Formate [periplasm]

513. formate transport in via proton symport, periplasmatic
   Formate [periplasm] + H+ [periplasm] ⇌ Formate [cytosol] + H+ [cytosol]

514. D-Fructuronate diffusion extracellular to periplasm
   D-Fructuronate [extracellular space] ⇌ D-Fructuronate [periplasm]

515. D-fructuronate transport via proton symport, reversible, periplasmatic
   D-Fructuronate [periplasm] + H+ [periplasm] ⇌ D-Fructuronate [cytosol] + H+ [cytosol]

516. D-Fructose diffusion extracellular to periplasm
   D-Fructose [extracellular space] ⇌ D-Fructose [periplasm]

517. D-fructose transport via PEP:Pyr PTS, periplasmatic
   D-Fructose [periplasm] + Phosphoenolpyruvate [cytosol] → D-Fructose 1-phosphate [cytosol] + Pyruvate [cytosol]

518. L-Fucose 1-phosphate diffusion extracellular to periplasm
   L-Fucose 1-phosphate [extracellular space] ⇌ L-Fucose 1-phosphate [periplasm]

519. Fucose 1-phosphate transport via phosphate antiport, periplasmatic
   L-Fucose 1-phosphate [periplasm] + 2 phosphate [cytosol] ⇌ L-Fucose 1-phosphate [cytosol] + 2 phosphate [periplasm]

520. Fumarate diffusion extracellular to periplasm
   Fumarate [extracellular space] ⇌ Fumarate [periplasm]

521. Fumarate transport via proton symport (2 H), periplasmatic
   Fumarate [periplasm] + 2 H+ [periplasm] → Fumarate [cytosol] + 2 H+ [cytosol]

522. Fumarate transport via diffusion, periplasmatic
   Fumarate [cytosol] ⇌ Fumarate [periplasm]

523. fumarate irreversible transport via symport, periplasmatic
   Fumarate [periplasm] + H+ [periplasm] → Fumarate [cytosol] + H+ [cytosol]

524. fluvstatin-glucuronide diffusion extracellular to periplasm
   fluvstatin-glucuronide [extracellular space] ⇌ fluvstatin-glucuronide [periplasm]

525. Glucuronate transport in via proton symport fluvstatin-glucuronide, periplasmatic
   fluvstatin-glucuronide [periplasm] + H+ [periplasm] → fluvstatin-glucuronide [cytosol] + H+ [cytosol]

526. des-isopropyl-dihydro-fluvastatin-tetranor-glucuronide diffusion extracellular to periplasm
   des-isopropyl-dihydro-fluvastatin-tetranor-glucuronide [extracellular space] ⇌ des-isopropyl-dihydro-fluvastatin-tetranor-glucuronide [periplasm]

527. Glucuronate transport in via proton symport des-isopropyl-dihydro-fluvastatin-tetranor-glucuronide, periplasmatic
   des-isopropyl-dihydro-fluvastatin-tetranor-glucuronide [periplasm] + H+ [periplasm] → des-isopropyl-dihydro-fluvastatin-tetranor-glucuronide [cytosol] + H+ [cytosol]

528. beta-glucuronidase reaction product export des-isopropyl-dihydro-fluvastatin-tetranor, periplasmatic
   des-isopropyl-dihydro-fluvastatin-tetranor [cytosol] → des-isopropyl-dihydro-fluvastatin-tetranor [periplasm]

529. des-isopropyl-dihydro-fluvastatin-tetranor diffusion extracellular to periplasm
   des-isopropyl-dihydro-fluvastatin-tetranor [extracellular space] ⇌ des-isopropyl-dihydro-fluvastatin-tetranor [periplasm]

530. beta-glucuronidase reaction product export fluvastatin, periplasmatic
   fluvastatin [cytosol] → fluvastatin [periplasm]

531. fluvastatin diffusion extracellular to periplasm
   fluvastatin [extracellular space] ⇌ fluvastatin [periplasm]

532. D-Glucose 6-phosphate diffusion extracellular to periplasm
   D-Glucose 6-phosphate [extracellular space] ⇌ D-Glucose 6-phosphate [periplasm]

533. Glucose-6-phosphate transport via phosphate antiport, periplasmatic
   D-Glucose 6-phosphate [periplasm] + 2 phosphate [cytosol] → D-Glucose 6-phosphate [cytosol] + 2 phosphate [periplasm]

534. D-Galactonate diffusion extracellular to periplasm
   D-Galactonate [extracellular space] ⇌ D-Galactonate [periplasm]

535. D-galactonate transport via proton symport, reversible, periplasmatic
   D-Galactonate [periplasm] + H+ [periplasm] ⇌ D-Galactonate [cytosol] + H+ [cytosol]

536. D-Galactarate diffusion extracellular to periplasm
   D-Galactarate [extracellular space] ⇌ D-Galactarate [periplasm]

537. galactarate transport in via proton symport, periplasmatic
   D-Galactarate [periplasm] + H+ [periplasm] ⇌ D-Galactarate [cytosol] + H+ [cytosol]

538. galactitol diffusion extracellular to periplasm
   galactitol [extracellular space] ⇌ galactitol [periplasm]

539. Galactitol transport via PEP:Pyr PTS, periplasmatic
   galactitol [periplasm] + Phosphoenolpyruvate [cytosol] → Galactitol 1-phosphate [cytosol] + Pyruvate [cytosol]

540. galacturonate transport in via proton symport, periplasmatic
   D-Galacturonate [cytosol] + H+ [cytosol] ⇌ D-Galacturonate [periplasm] + H+ [periplasm]

541. D-Galacturonate diffusion extracellular to periplasm
   D-Galacturonate [extracellular space] ⇌ D-Galacturonate [periplasm]

542. D-Galactose diffusion extracellular to periplasm
   D-Galactose [extracellular space] ⇌ D-Galactose [periplasm]

543. D-galactose transport via ABC system, periplasmatic, EC 3.6.3.17
   ATP [cytosol] + D-Galactose [periplasm] + H2O [cytosol] → ADP [cytosol] + D-Galactose [cytosol] + H+ [cytosol] + phosphate [cytosol]

544. Galactose Transport (Uniport), periplasmatic
   D-Galactose [periplasm] ⇌ D-Galactose [cytosol]

545. D-Galactose Transport via Proton Symport, periplasmatic
   D-Galactose [periplasm] + 2 H+ [periplasm] → D-Galactose [cytosol] + 2 H+ [cytosol]

546. D-Glucosamine diffusion extracellular to periplasm
   D-Glucosamine [extracellular space] ⇌ D-Glucosamine [periplasm]

547. D-glucosamine transport via PEP:Pyr PTS, periplasmatic
   D-Glucosamine [periplasm] + Phosphoenolpyruvate [cytosol] → D-Glucosamine 6-phosphate [cytosol] + Pyruvate [cytosol]

548. gamma-butyrobetaine transport, periplasmatic
   gamma-butyrobetaine [cytosol] → gamma-butyrobetaine [periplasm]

549. glucuronide-conjugate of 3-methoxy-acetaminophen diffusion extracellular to periplasm
   glucuronide-conjugate of 3-methoxy-acetaminophen [extracellular space] ⇌ glucuronide-conjugate of 3-methoxy-acetaminophen [periplasm]

550. Glucuronate transport in via proton symport glucuronide-conjugate of 3-methoxy-acetaminophen, periplasmatic
   glucuronide-conjugate of 3-methoxy-acetaminophen [periplasm] + H+ [periplasm] → glucuronide-conjugate of 3-methoxy-acetaminophen [cytosol] + H+ [cytosol]

551. D-gluconate diffusion extracellular to periplasm
   D-gluconate [extracellular space] ⇌ D-gluconate [periplasm]

552. D-gluconate transport via proton symport, reversible, periplasmatic
   D-gluconate [periplasm] + H+ [periplasm] ⇌ D-gluconate [cytosol] + H+ [cytosol]

553. D-glucarate(2-) diffusion extracellular to periplasm
   D-glucarate(2-) [extracellular space] ⇌ D-glucarate(2-) [periplasm]

554. glucarate transport in via proton symport, periplasmatic
   D-glucarate(2-) [periplasm] + H+ [periplasm] ⇌ D-glucarate(2-) [cytosol] + H+ [cytosol]

555. D-glucuronate diffusion extracellular to periplasm
   D-glucuronate [extracellular space] ⇌ D-glucuronate [periplasm]

556. glucuronate transport in via proton symport, periplasmatic
   D-glucuronate [periplasm] + H+ [periplasm] ⇌ D-glucuronate [cytosol] + H+ [cytosol]

557. D-glucose diffusion extracellular to periplasm
   D-glucose [extracellular space] ⇌ D-glucose [periplasm]

558. D-glucose transport via ABC system, periplasmatic, EC 3.6.3.17
   ATP [cytosol] + D-glucose [periplasm] + H2O [cytosol] → ADP [cytosol] + D-glucose [cytosol] + H+ [cytosol] + phosphate [cytosol]

559. D-glucose transport via PEP:Pyr PTS, periplasmatic
   D-glucose [periplasm] + Phosphoenolpyruvate [cytosol] → D-Glucose 6-phosphate [cytosol] + Pyruvate [cytosol]

560. L-glutamine diffusion extracellular to periplasm
   L-glutamine [extracellular space] ⇌ L-glutamine [periplasm]

561. L-glutamine transport via ABC system, periplasmatic, EC 3.6.3.21
   ATP [cytosol] + L-glutamine [periplasm] + H2O [cytosol] → ADP [cytosol] + L-glutamine [cytosol] + H+ [cytosol] + phosphate [cytosol]

562. L-glutamine reversible transport via proton symport, periplasmatic
   L-glutamine [periplasm] + H+ [periplasm] ⇌ L-glutamine [cytosol] + H+ [cytosol]

563. Galantamine Glucuronide diffusion extracellular to periplasm
   Galantamine Glucuronide [extracellular space] ⇌ Galantamine Glucuronide [periplasm]

564. Glucuronate transport in via proton symport Galantamine Glucuronide, periplasmatic
   Galantamine Glucuronide [periplasm] + H+ [periplasm] → Galantamine Glucuronide [cytosol] + H+ [cytosol]

565. beta-glucuronidase reaction product export Galantamine, periplasmatic
   Galantamine [cytosol] → Galantamine [periplasm]

566. Galantamine diffusion extracellular to periplasm
   Galantamine [extracellular space] ⇌ Galantamine [periplasm]

567. L-glutamate diffusion extracellular to periplasm
   L-glutamate [extracellular space] ⇌ L-glutamate [periplasm]

568. L-glutamate transport via ABC system, periplasmatic, EC 3.6.3.21
   ATP [cytosol] + L-glutamate [periplasm] + H2O [cytosol] → ADP [cytosol] + L-glutamate [cytosol] + H+ [cytosol] + phosphate [cytosol]

569. L-glutamate transport in via proton symport, periplasmatic
   L-glutamate [periplasm] + H+ [periplasm] → L-glutamate [cytosol] + H+ [cytosol]

570. Major Facilitator (Mfs) Tcdb:2.A.18.6.3, periplasmatic
   L-glutamate [periplasm] + Sodium [periplasm] → L-glutamate [cytosol] + Sodium [cytosol]

571. Glycyl-L-asparagine diffusion extracellular to periplasm
   Glycyl-L-asparagine [extracellular space] ⇌ Glycyl-L-asparagine [periplasm]

572. Glycyl-L-asparagine transport via ABC system, periplasmatic
   ATP [cytosol] + Glycyl-L-asparagine [periplasm] + H2O [cytosol] → ADP [cytosol] + Glycyl-L-asparagine [cytosol] + H+ [cytosol] + phosphate [cytosol]

573. Glycyl-L-aspartate diffusion extracellular to periplasm
   Glycyl-L-aspartate [extracellular space] ⇌ Glycyl-L-aspartate [periplasm]

574. Glycyl-L-aspartate transport via ABC system, periplasmatic
   ATP [cytosol] + Glycyl-L-aspartate [periplasm] + H2O [cytosol] → ADP [cytosol] + Glycyl-L-aspartate [cytosol] + H+ [cytosol] + phosphate [cytosol]

575. glycine betaine diffusion extracellular to periplasm
   glycine betaine [extracellular space] ⇌ glycine betaine [periplasm]

576. Glycine betaine transport via ABC system, periplasmatic
   ATP [cytosol] + glycine betaine [periplasm] + H2O [cytosol] → ADP [cytosol] + glycine betaine [cytosol] + H+ [cytosol] + phosphate [cytosol]

577. Glycine betaine transport via proton symport, reversible, periplasmatic
   glycine betaine [periplasm] + H+ [periplasm] ⇌ glycine betaine [cytosol] + H+ [cytosol]

578. Glycerol 3-phosphate diffusion extracellular to periplasm
   Glycerol 3-phosphate [extracellular space] ⇌ Glycerol 3-phosphate [periplasm]

579. sn-Glycerol 3-phosphate transport via ABC system, periplasmatic, EC 3.6.3.20
   ATP [cytosol] + Glycerol 3-phosphate [periplasm] + H2O [cytosol] → ADP [cytosol] + Glycerol 3-phosphate [cytosol] + H+ [cytosol] + phosphate [cytosol]

580. glycerol-3-phosphate transport in via proton symport irreversible, periplasmatic
   Glycerol 3-phosphate [periplasm] + H+ [periplasm] → Glycerol 3-phosphate [cytosol] + H+ [cytosol]

581. glycolate diffusion extracellular to periplasm
   glycolate [extracellular space] ⇌ glycolate [periplasm]

582. glycolate transport via proton symport, reversible, periplasmatic
   glycolate [periplasm] + H+ [periplasm] ⇌ glycolate [cytosol] + H+ [cytosol]

583. Gly-Cys diffusion extracellular to periplasm
   Gly-Cys [extracellular space] ⇌ Gly-Cys [periplasm]

584. Gly-Cys ABC transporter, periplasmatic
   ATP [cytosol] + Gly-Cys [periplasm] + H2O [cytosol] → ADP [cytosol] + Gly-Cys [cytosol] + H+ [cytosol] + phosphate [cytosol]

585. Glycerol diffusion extracellular to periplasm
   Glycerol [extracellular space] ⇌ Glycerol [periplasm]

586. Glycerol Transport via Channel, periplasmatic
   Glycerol [cytosol] ⇌ Glycerol [periplasm]

587. Glycyl-L-glutamine diffusion extracellular to periplasm
   Glycyl-L-glutamine [extracellular space] ⇌ Glycyl-L-glutamine [periplasm]

588. Glycyl-L-glutamine transport via ABC system, periplasmatic
   ATP [cytosol] + Glycyl-L-glutamine [periplasm] + H2O [cytosol] → ADP [cytosol] + Glycyl-L-glutamine [cytosol] + H+ [cytosol] + phosphate [cytosol]

589. Glycyl-L-glutamate diffusion extracellular to periplasm
   Glycyl-L-glutamate [extracellular space] ⇌ Glycyl-L-glutamate [periplasm]

590. Glycyl-L-glutamate transport via ABC system, periplasmatic
   ATP [cytosol] + Glycyl-L-glutamate [periplasm] + H2O [cytosol] → ADP [cytosol] + Glycyl-L-glutamate [cytosol] + H+ [cytosol] + phosphate [cytosol]

591. Glycylleucine diffusion extracellular to periplasm
   Glycylleucine [extracellular space] ⇌ Glycylleucine [periplasm]

592. Transport of Glycylleucine by the Apical Pept1 Amino Acid Transporters, periplasmatic
   Glycylleucine [periplasm] + H+ [periplasm] → Glycylleucine [cytosol] + H+ [cytosol]

593. Glycyl-L-methionine diffusion extracellular to periplasm
   Glycyl-L-methionine [extracellular space] ⇌ Glycyl-L-methionine [periplasm]

594. Glycyl-L-methionine transport via ABC system, periplasmatic
   ATP [cytosol] + Glycyl-L-methionine [periplasm] + H2O [cytosol] → ADP [cytosol] + Glycyl-L-methionine [cytosol] + H+ [cytosol] + phosphate [cytosol]

595. Glycylphenylalanine diffusion extracellular to periplasm
   Glycylphenylalanine [extracellular space] ⇌ Glycylphenylalanine [periplasm]

596. Glycyl-L-phenylalanine transport via ABC system, periplasmatic
   ATP [cytosol] + Glycylphenylalanine [periplasm] + H2O [cytosol] → ADP [cytosol] + Glycylphenylalanine [cytosol] + H+ [cytosol] + phosphate [cytosol]

597. Glycylproline diffusion extracellular to periplasm
   Glycylproline [extracellular space] ⇌ Glycylproline [periplasm]

598. Glycyl-L-proline transport via ABC system, periplasmatic
   ATP [cytosol] + Glycylproline [periplasm] + H2O [cytosol] → ADP [cytosol] + Glycylproline [cytosol] + H+ [cytosol] + phosphate [cytosol]

599. Glycyl-L-tyrosine diffusion extracellular to periplasm
   Glycyl-L-tyrosine [extracellular space] ⇌ Glycyl-L-tyrosine [periplasm]

600. Glycyl-L-tyrosine transport via ABC system, periplasmatic
   ATP [cytosol] + Glycyl-L-tyrosine [periplasm] + H2O [cytosol] → ADP [cytosol] + Glycyl-L-tyrosine [cytosol] + H+ [cytosol] + phosphate [cytosol]

601. Glycine diffusion extracellular to periplasm
   Glycine [extracellular space] ⇌ Glycine [periplasm]

602. Glycine Reversible Transport via Proton Symport, periplasmatic
   Glycine [periplasm] + H+ [periplasm] ⇌ Glycine [cytosol] + H+ [cytosol]

603. Gemfibrozil 1-O-Beta-Glucuronide diffusion extracellular to periplasm
   Gemfibrozil 1-O-Beta-Glucuronide [extracellular space] ⇌ Gemfibrozil 1-O-Beta-Glucuronide [periplasm]

604. Glucuronate transport in via proton symport Gemfibrozil 1-O-Beta-Glucuronide, periplasmatic
   Gemfibrozil 1-O-Beta-Glucuronide [periplasm] + H+ [periplasm] → Gemfibrozil 1-O-Beta-Glucuronide [cytosol] + H+ [cytosol]

605. M3 Glucuronide diffusion extracellular to periplasm
   M3 Glucuronide [extracellular space] ⇌ M3 Glucuronide [periplasm]

606. Glucuronate transport in via proton symport M3 Glucuronide, periplasmatic
   M3 Glucuronide [periplasm] + H+ [periplasm] → M3 Glucuronide [cytosol] + H+ [cytosol]

607. beta-glucuronidase reaction product export Gemfibrozil M3 (Benzoic Acid Metabolite), periplasmatic
   Gemfibrozil M3 (Benzoic Acid Metabolite) [cytosol] → Gemfibrozil M3 (Benzoic Acid Metabolite) [periplasm]

608. Gemfibrozil M3 (Benzoic Acid Metabolite) diffusion extracellular to periplasm
   Gemfibrozil M3 (Benzoic Acid Metabolite) [extracellular space] ⇌ Gemfibrozil M3 (Benzoic Acid Metabolite) [periplasm]

609. M2 Glucuronide diffusion extracellular to periplasm
   M2 Glucuronide [extracellular space] ⇌ M2 Glucuronide [periplasm]

610. Glucuronate transport in via proton symport M2 Glucuronide, periplasmatic
   M2 Glucuronide [periplasm] + H+ [periplasm] → M2 Glucuronide [cytosol] + H+ [cytosol]

611. beta-glucuronidase reaction product export Gemfibrozil M2 (Benzyl Alcohol Metabolite), periplasmatic
   Gemfibrozil M2 (Benzyl Alcohol Metabolite) [cytosol] → Gemfibrozil M2 (Benzyl Alcohol Metabolite) [periplasm]

612. Gemfibrozil M2 (Benzyl Alcohol Metabolite) diffusion extracellular to periplasm
   Gemfibrozil M2 (Benzyl Alcohol Metabolite) [extracellular space] ⇌ Gemfibrozil M2 (Benzyl Alcohol Metabolite) [periplasm]

613. M1 Glucuronide diffusion extracellular to periplasm
   M1 Glucuronide [extracellular space] ⇌ M1 Glucuronide [periplasm]

614. Glucuronate transport in via proton symport M1 Glucuronide, periplasmatic
   M1 Glucuronide [periplasm] + H+ [periplasm] → M1 Glucuronide [cytosol] + H+ [cytosol]

615. beta-glucuronidase reaction product export Gemfibrozil M1 (4-Ring Hydroxylated Metabolite), periplasmatic
   Gemfibrozil M1 (4-Ring Hydroxylated Metabolite) [cytosol] → Gemfibrozil M1 (4-Ring Hydroxylated Metabolite) [periplasm]

616. Gemfibrozil M1 (4-Ring Hydroxylated Metabolite) diffusion extracellular to periplasm
   Gemfibrozil M1 (4-Ring Hydroxylated Metabolite) [extracellular space] ⇌ Gemfibrozil M1 (4-Ring Hydroxylated Metabolite) [periplasm]

617. beta-glucuronidase reaction product export Gemfibrozil, periplasmatic
   Gemfibrozil [cytosol] → Gemfibrozil [periplasm]

618. Gemfibrozil diffusion extracellular to periplasm
   Gemfibrozil [extracellular space] ⇌ Gemfibrozil [periplasm]

619. Guanosine diffusion extracellular to periplasm
   Guanosine [extracellular space] ⇌ Guanosine [periplasm]

620. Guanosine Transport in via Proton Symport Reversible, periplasmatic
   Guanosine [periplasm] + H+ [periplasm] ⇌ Guanosine [cytosol] + H+ [cytosol]

621. glucuronide-thiomethyl-acetaminophen conjugate diffusion extracellular to periplasm
   glucuronide-thiomethyl-acetaminophen conjugate [extracellular space] ⇌ glucuronide-thiomethyl-acetaminophen conjugate [periplasm]

622. Glucuronate transport in via proton symport glucuronide-thiomethyl-acetaminophen conjugate, periplasmatic
   glucuronide-thiomethyl-acetaminophen conjugate [periplasm] + H+ [periplasm] → glucuronide-thiomethyl-acetaminophen conjugate [cytosol] + H+ [cytosol]

623. Water diffusion extracellular to periplasm
   H2O [extracellular space] ⇌ H2O [periplasm]

624. H2O Transport via Diffusion, periplasmatic
   H2O [periplasm] ⇌ H2O [cytosol]

625. hydrogen transport, periplasmatic
   Hydrogen [cytosol] ⇌ Hydrogen [periplasm]

626. Hydrogen diffusion extracellular to periplasm
   Hydrogen [extracellular space] ⇌ Hydrogen [periplasm]

627. Hexadecanoate (n-C16:0) diffusion extracellular to periplasm
   Hexadecanoate (n-C16:0) [extracellular space] ⇌ Hexadecanoate (n-C16:0) [periplasm]

628. Hexadecanoate transport via proton symport, periplasmatic
   H+ [periplasm] + Hexadecanoate (n-C16:0) [periplasm] → H+ [cytosol] + Hexadecanoate (n-C16:0) [cytosol]

629. hexanesulfonate diffusion extracellular to periplasm
   hexanesulfonate [extracellular space] ⇌ hexanesulfonate [periplasm]

630. hexanesulfonate transport via ABC system, periplasmatic
   ATP [cytosol] + H2O [cytosol] + hexanesulfonate [periplasm] → ADP [cytosol] + H+ [cytosol] + hexanesulfonate [cytosol] + phosphate [cytosol]

631. Mercury (Hg+2) ABC transporter, periplasmatic
   ATP [cytosol] + H2O [cytosol] + Hg2+ [cytosol] → ADP [cytosol] + H+ [cytosol] + Hg2+ [periplasm] + phosphate [cytosol]

632. Hg2+ diffusion extracellular to periplasm
   Hg2+ [extracellular space] ⇌ Hg2+ [periplasm]

633. L-histidine diffusion extracellular to periplasm
   L-histidine [extracellular space] ⇌ L-histidine [periplasm]

634. Transport of L-Histidine by Y+ Transporter, periplasmatic
   L-histidine [cytosol] ⇌ L-histidine [periplasm]

635. L-histidine transport via ABC system, periplasmatic, EC 3.6.3.21
   ATP [cytosol] + H2O [cytosol] + L-histidine [periplasm] → ADP [cytosol] + H+ [cytosol] + L-histidine [cytosol] + phosphate [cytosol]

636. L histidine transport in via proton symport, periplasmatic
   H+ [periplasm] + L-histidine [periplasm] → H+ [cytosol] + L-histidine [cytosol]

637. Hesperetin 3,7-Diglucuronide diffusion extracellular to periplasm
   Hesperetin 3,7-Diglucuronide [extracellular space] ⇌ Hesperetin 3,7-Diglucuronide [periplasm]

638. Glucuronate transport in via proton symport Hesperetin 3 7-Diglucuronide, periplasmatic
   H+ [periplasm] + Hesperetin 3,7-Diglucuronide [periplasm] → H+ [cytosol] + Hesperetin 3,7-Diglucuronide [cytosol]

639. Hesperetin 3-O-Glucuronide 7-Sulfate diffusion extracellular to periplasm
   Hesperetin 3-O-Glucuronide 7-Sulfate [extracellular space] ⇌ Hesperetin 3-O-Glucuronide 7-Sulfate [periplasm]

640. Glucuronate transport in via proton symport Hesperetin 3-O-Glucuronide 7-Sulfate, periplasmatic
   H+ [periplasm] + Hesperetin 3-O-Glucuronide 7-Sulfate [periplasm] → H+ [cytosol] + Hesperetin 3-O-Glucuronide 7-Sulfate [cytosol]

641. Hesperetin 3-O-Glucuronide (Aglycone Of Hesperidin) diffusion extracellular to periplasm
   Hesperetin 3-O-Glucuronide (Aglycone Of Hesperidin) [extracellular space] ⇌ Hesperetin 3-O-Glucuronide (Aglycone Of Hesperidin) [periplasm]

642. Glucuronate transport in via proton symport Hesperetin 3-O-Glucuronide (Aglycone Of Hesperidin), periplasmatic
   H+ [periplasm] + Hesperetin 3-O-Glucuronide (Aglycone Of Hesperidin) [periplasm] → H+ [cytosol] + Hesperetin 3-O-Glucuronide (Aglycone Of Hesperidin) [cytosol]

643. beta-glucuronidase reaction product export Hesperetin 3-O-Glucuronide (Aglycone Of Hesperidin), periplasmatic
   Hesperetin 3-O-Glucuronide (Aglycone Of Hesperidin) [cytosol] → Hesperetin 3-O-Glucuronide (Aglycone Of Hesperidin) [periplasm]

644. beta-glucuronidase reaction product export Hesperetin 3-O-Sulfate, periplasmatic
   Hesperetin 3-O-Sulfate [cytosol] → Hesperetin 3-O-Sulfate [periplasm]

645. Hesperetin 3-O-Sulfate diffusion extracellular to periplasm
   Hesperetin 3-O-Sulfate [extracellular space] ⇌ Hesperetin 3-O-Sulfate [periplasm]

646. Hesperetin 7-O-Glucuronide 3-Sulfate diffusion extracellular to periplasm
   Hesperetin 7-O-Glucuronide 3-Sulfate [extracellular space] ⇌ Hesperetin 7-O-Glucuronide 3-Sulfate [periplasm]

647. Glucuronate transport in via proton symport Hesperetin 7-O-Glucuronide 3-Sulfate, periplasmatic
   H+ [periplasm] + Hesperetin 7-O-Glucuronide 3-Sulfate [periplasm] → H+ [cytosol] + Hesperetin 7-O-Glucuronide 3-Sulfate [cytosol]

648. Hesperetin 7-O-Glucuronide (Aglycone Of Hesperidin) diffusion extracellular to periplasm
   Hesperetin 7-O-Glucuronide (Aglycone Of Hesperidin) [extracellular space] ⇌ Hesperetin 7-O-Glucuronide (Aglycone Of Hesperidin) [periplasm]

649. Glucuronate transport in via proton symport Hesperetin 7-O-Glucuronide (Aglycone Of Hesperidin), periplasmatic
   H+ [periplasm] + Hesperetin 7-O-Glucuronide (Aglycone Of Hesperidin) [periplasm] → H+ [cytosol] + Hesperetin 7-O-Glucuronide (Aglycone Of Hesperidin) [cytosol]

650. beta-glucuronidase reaction product export Hesperetin 7-O-Glucuronide (Aglycone Of Hesperidin), periplasmatic
   Hesperetin 7-O-Glucuronide (Aglycone Of Hesperidin) [cytosol] → Hesperetin 7-O-Glucuronide (Aglycone Of Hesperidin) [periplasm]

651. beta-glucuronidase reaction product export Hesperetin 7-O-Sulfate, periplasmatic
   Hesperetin 7-O-Sulfate [cytosol] → Hesperetin 7-O-Sulfate [periplasm]

652. Hesperetin 7-O-Sulfate diffusion extracellular to periplasm
   Hesperetin 7-O-Sulfate [extracellular space] ⇌ Hesperetin 7-O-Sulfate [periplasm]

653. beta-glucuronidase reaction product export Hesperetin, periplasmatic
   Hesperetin [cytosol] → Hesperetin [periplasm]

654. Hesperetin diffusion extracellular to periplasm
   Hesperetin [extracellular space] ⇌ Hesperetin [periplasm]

655. Hypoxanthine diffusion extracellular to periplasm
   Hypoxanthine [extracellular space] ⇌ Hypoxanthine [periplasm]

656. Hypoxanthine transport irreversible, periplasmatic
   Hypoxanthine [periplasm] → Hypoxanthine [cytosol]

657. proton diffusion extracellular to periplasm
   H+ [extracellular space] ⇌ H+ [periplasm]

658. ibuprofen acyl glucuronide diffusion extracellular to periplasm
   ibuprofen acyl glucuronide [extracellular space] ⇌ ibuprofen acyl glucuronide [periplasm]

659. Glucuronate transport in via proton symport ibuprofen acyl glucuronide, periplasmatic
   H+ [periplasm] + ibuprofen acyl glucuronide [periplasm] → H+ [cytosol] + ibuprofen acyl glucuronide [cytosol]

660. beta-glucuronidase reaction product export ibuprofen-S, periplasmatic
   ibuprofen-S [cytosol] → ibuprofen-S [periplasm]

661. ibuprofen-S diffusion extracellular to periplasm
   ibuprofen-S [extracellular space] ⇌ ibuprofen-S [periplasm]

662. L-Idonate diffusion extracellular to periplasm
   L-Idonate [extracellular space] ⇌ L-Idonate [periplasm]

663. L-idonate transport via proton symport, reversible, periplasmatic, EC 3.6.3
   H+ [periplasm] + L-Idonate [periplasm] ⇌ H+ [cytosol] + L-Idonate [cytosol]

664. L-isoleucine diffusion extracellular to periplasm
   L-isoleucine [extracellular space] ⇌ L-isoleucine [periplasm]

665. L-isoleucine transport via ABC system, periplasmatic
   ATP [cytosol] + H2O [cytosol] + L-isoleucine [periplasm] → ADP [cytosol] + H+ [cytosol] + L-isoleucine [cytosol] + phosphate [cytosol]

666. L-isoleucine reversible transport via proton symport, periplasmatic
   H+ [periplasm] + L-isoleucine [periplasm] ⇌ H+ [cytosol] + L-isoleucine [cytosol]

667. Indomethacin Glucuronide diffusion extracellular to periplasm
   Indomethacin Glucuronide [extracellular space] ⇌ Indomethacin Glucuronide [periplasm]

668. Glucuronate transport in via proton symport Indomethacin Glucuronide, periplasmatic
   H+ [periplasm] + Indomethacin Glucuronide [periplasm] → H+ [cytosol] + Indomethacin Glucuronide [cytosol]

669. beta-glucuronidase reaction product export Indomethacin, periplasmatic
   Indomethacin [cytosol] → Indomethacin [periplasm]

670. Indomethacin diffusion extracellular to periplasm
   Indomethacin [extracellular space] ⇌ Indomethacin [periplasm]

671. indole-3-acetate diffusion extracellular to periplasm
   indole-3-acetate [extracellular space] ⇌ indole-3-acetate [periplasm]

672. Indole-3-acetate transport in via proton symport reversible, periplasmatic
   H+ [periplasm] + indole-3-acetate [periplasm] ⇌ H+ [cytosol] + indole-3-acetate [cytosol]

673. Indole diffusion extracellular to periplasm
   Indole [extracellular space] ⇌ Indole [periplasm]

674. Indole transport via proton symport, reversible, periplasmatic
   H+ [periplasm] + Indole [periplasm] ⇌ H+ [cytosol] + Indole [cytosol]

675. Inosine diffusion extracellular to periplasm
   Inosine [extracellular space] ⇌ Inosine [periplasm]

676. Inosine Transport in via Proton Symport, Reversible, periplasmatic
   H+ [periplasm] + Inosine [periplasm] ⇌ H+ [cytosol] + Inosine [cytosol]

677. Indanyl Glucuronide M1 diffusion extracellular to periplasm
   Indanyl Glucuronide M1 [extracellular space] ⇌ Indanyl Glucuronide M1 [periplasm]

678. Glucuronate transport in via proton symport Indanyl Glucuronide M1, periplasmatic
   H+ [periplasm] + Indanyl Glucuronide M1 [periplasm] → H+ [cytosol] + Indanyl Glucuronide M1 [cytosol]

679. beta-glucuronidase reaction product export Indinavir, periplasmatic
   Indinavir [cytosol] → Indinavir [periplasm]

680. Indinavir diffusion extracellular to periplasm
   Indinavir [extracellular space] ⇌ Indinavir [periplasm]

681. Isethionic acid diffusion extracellular to periplasm
   Isethionic acid [extracellular space] ⇌ Isethionic acid [periplasm]

682. isethionate transport via ABC system, periplasmatic
   ATP [cytosol] + H2O [cytosol] + Isethionic acid [periplasm] → ADP [cytosol] + H+ [cytosol] + Isethionic acid [cytosol] + phosphate [cytosol]

683. Isoniazid diffusion extracellular to periplasm
   Isoniazid [extracellular space] ⇌ Isoniazid [periplasm]

684. Isoniazid permease, periplasmatic
   Isoniazid [periplasm] ⇌ Isoniazid [cytosol]

685. Isosorbide 5-Mononitrate 2-Beta-D-Glucuronide diffusion extracellular to periplasm
   Isosorbide 5-Mononitrate 2-Beta-D-Glucuronide [extracellular space] ⇌ Isosorbide 5-Mononitrate 2-Beta-D-Glucuronide [periplasm]